phospholipid biosynthesis CDP-DG(15:0/18:0)

Organism: Pseudomonas aeruginosa PAO1
Source: PAMDB

Proteins
Glycerol-3-phosphate acyltransferase (plsB, PA3673)

Metabolites
Coenzyme A; Dihydroxyacetone phosphate; NADP; NADPH; Pyrophosphate; DG(15:0/18:0/0:0); Hydrogen Ion; Cytidine triphosphate; Glycerol 3-phosphate; Stearoyl-CoA